# De Novo Triacylglycerol Biosynthesis TG(10:0/a-17:0/i-21:0) (SMP0108815, PW109858)

Organism: Bos taurus
Category: Metabolic

## Summary
A triglyceride (TG, triacylglycerol, TAG, or triacylglyceride) is an ester derived from glycerol and three fatty acids. Triglycerides are the main constituents of body fat in humans and other animals, as well as vegetable fat. They are also present in the blood to enable the bidirectional transference of adipose fat and blood glucose from the liver, and are a major component of human skin oils (Wikipedia). De novo biosynthesis of triglycerides is also known as the phosphatidic acid pathway, and it is mainly associated with the liver and adipose tissue. All membrane-localized enzymes are coloured dark green in the image. First, dihydroxyacetone phosphate (or glycerone phosphate) from glycolysis is used by the cytosolic enzyme glycerol-3-phosphate dehydrogenase [NAD(+)] to synthesize sn-glycerol 3-phosphate. Second, the mitochondrial outer membrane enzyme glycerol-3-phosphate acyltransferase esterifies an acyl-group to the sn-1 position of sn-glycerol 3-phosphate to form 1-acyl-sn-glycerol 3-phosphate (lysophosphatidic acid or LPA). The next three steps are localized to the endoplasmic reticulum membrane. The enzyme 1-acyl-sn-glycerol-3-phosphate acyltransferase converts LPA into phosphatidic acid (1,2-diacyl-sn-glycerol 3-phosphate) by esterifying an acyl-group to the sn-2 position of the glycerol backbone. Next, magnesium-dependent phosphatidate phosphatase catalyzes the conversion of phosphatidic acid into diacylglycerol. Last, the enzyme diacylglycerol O-acyltransferase synthesizes triacylglycerol from diacylglycerol and a fatty acyl-CoA.

## Reactions and transport
1. NADH + Dihydroxyacetone phosphate + Hydrogen Ion => NAD + Glycerol 3-phosphate; catalysed by Glycerol-3-phosphate dehydrogenase [NAD(+)], cytoplasmic (GPD1)
2. Decanoyl-CoA + Glycerol 3-phosphate => Coenzyme A + LPA(10:0/0:0); catalysed by Dihydroxyacetone phosphate acyltransferase (GNPAT)
3. Transport: LPA(10:0/0:0) [Mitochondrial Outer Membrane] => LPA(10:0/0:0) [Endoplasmic Reticulum Membrane]
4. Anteisoheptadecanoyl-CoA + LPA(10:0/0:0) => Coenzyme A + PA(10:0/a-17:0); catalysed by 1-acyl-sn-glycerol-3-phosphate acyltransferase alpha (AGPAT1)
5. PA(10:0/a-17:0) + Water => DG(10:0/a-17:0/0:0) + Phosphate; catalysed by Lipin 1 (LPIN1)
6. Isoheneicosanoyl-CoA + DG(10:0/a-17:0/0:0) => Coenzyme A + TG(10:0/a-17:0/i-21:0); catalysed by Diacylglycerol O-acyltransferase 1 (DGAT1)

## Linked pathways
Glycolysis via Dihydroxyacetone phosphate

## Proteins
Glycerol-3-phosphate dehydrogenase [NAD(+)], cytoplasmic (GPD1, Q5EA88); Dihydroxyacetone phosphate acyltransferase (GNPAT, A4IF87); Lipin 1 (LPIN1, E1BPE8); Diacylglycerol O-acyltransferase 1 (DGAT1, Q8MK44); 1-acyl-sn-glycerol-3-phosphate acyltransferase alpha (AGPAT1, Q95JH2)

## Metabolites
Anteisoheptadecanoyl-CoA; Coenzyme A; DG(10:0/a-17:0/0:0); Decanoyl-CoA; Dihydroxyacetone phosphate; Glycerol 3-phosphate; Hydrogen Ion; Isoheneicosanoyl-CoA; LPA(10:0/0:0); NAD; NADH; PA(10:0/a-17:0); Phosphate; TG(10:0/a-17:0/i-21:0); Water